One subsystem of Ec_iJR904 (JFYamagishi/yamagishi-hatakeyama-2023), a genome-scale metabolic model of Escherichia coli str. K-12 substr. MG1655: 14 reactions and 16 genes.

- L Aspartate + ATP <=> 4 Phospho L aspartate + ADP in the cytosol. aspartate kinase (EC 2.7.2.4), encoded by thrA or metL or lysC.
- L Aspartate 4 semialdehyde + NADP+ + Phosphate <=> 4 Phospho L aspartate + H + Nicotinamide adenine dinucleotide phosphate reduced in the cytosol. aspartate semialdehyde dehydrogenase (EC 1.2.1.11), encoded by asd.
- L Homoserine + NADP+ <=> L Aspartate 4 semialdehyde + H + Nicotinamide adenine dinucleotide phosphate reduced in the cytosol. homoserine dehydrogenase NADPH (EC 1.1.1.3), encoded by metL or thrA.
- L Aspartate 4 semialdehyde + Pyruvate => 2 3 Dihydrodipicolinate + H + 2 H2O in the cytosol. dihydrodipicolinate synthase (EC 4.2.1.52), encoded by dapA.
- 2 3 Dihydrodipicolinate + H + Nicotinamide adenine dinucleotide phosphate reduced => NADP+ + 2 3 4 5 Tetrahydrodipicolinate in the cytosol. dihydrodipicolinate reductase NADPH (EC 1.3.1.26), encoded by dapB.
- H2O + Succinyl CoA + 2 3 4 5 Tetrahydrodipicolinate => CoA + N Succinyl 2 L amino 6 oxoheptanedioate in the cytosol. tetrahydrodipicolinate succinylase (EC 2.3.1.117), encoded by dapD.
- 2 Oxoglutarate + N Succinyl LL 2 6 diaminoheptanedioate <=> L Glutamate + N Succinyl 2 L amino 6 oxoheptanedioate in the cytosol. succinyldiaminopimelate transaminase (EC 2.6.1.17), no gene assigned.
- ATP + L Homoserine => ADP + H + O Phospho L homoserine in the cytosol. homoserine kinase (EC 2.7.1.39), encoded by thrB.
- H2O + O Phospho L homoserine => Phosphate + L Threonine in the cytosol. threonine synthase (EC 4.2.3.1), encoded by thrC.
- L Threonine <=> Acetaldehyde + Glycine in the cytosol. Threonine Aldolase (EC 4.1.2.5), encoded by ltaE or glyA.
- H2O + N Succinyl LL 2 6 diaminoheptanedioate => LL 2 6 Diaminoheptanedioate + Succinate in the cytosol. succinyl diaminopimelate desuccinylase (EC 3.5.1.18), encoded by dapE.
- LL 2 6 Diaminoheptanedioate <=> meso 2 6 Diaminoheptanedioate in the cytosol. diaminopimelate epimerase (EC 5.1.1.7), encoded by dapF.
- meso 2 6 Diaminoheptanedioate + H => CO2 + L Lysine in the cytosol. diaminopimelate decarboxylase (EC 4.1.1.20), encoded by lysA.
- H + L Lysine => 1 5 Diaminopentane + CO2 in the cytosol. lysine decarboxylase (EC 4.1.1.18), encoded by ldcC or cadA.

Genes: asd, thrA, metL, lysC, lysA, dapF, dapB, dapA, thrB, ldcC, cadA, dapE, dapD, ltaE, glyA, thrC

Subsystem: Threonine and Lysine Metabolism